Vitamin B12 metabolism in Bacillus subtilis BSn5
Subsystem of AGORA2 Bacillus subtilis BSn5, a genome-scale metabolic model of Bacillus subtilis BSn5, version 2.01. It holds 12 reactions and 4 genes.

reaction | equation | compartment | EC | gene rule | PMID
adenosylcobinamide amidohydrolase | adenosyl-cobyric acid + 1-Aminopropan-2-ol ⇌ Adenosyl cobinamide + H2O | cytosol | 3.5.1.90 | BSN5_RS07565 | -
Adenosyl cobinamide kinase | Adenosyl cobinamide + ATP → Adenosyl cobinamide phosphate + ADP + H+ | cytosol | 2.7.1.156 | - | -
Adenosyl cobinamide phosphate guanyltransferase | Adenosyl cobinamide phosphate + GTP + H+ → Adenosine-GDP-cobinamide + Diphosphate | cytosol | 2.7.1.156 | - | -
Adenosylcobalamin 5-phosphate synthase | Adenosine-GDP-cobinamide + N1-(alpha-D-ribosyl)-5,6-dimethylbenzimidazole → Adenosylcobalamin + GMP + H+ | cytosol | 3.1.3.73 | - | -
cob(I)alamin adenosyltransferase | ATP + Cob(I)alamin + H+ ⇌ Adenosylcobalamin + triphosphate(5-) | cytosol | 2.5.1.17 | - | -
Cobinamide adenyltransferase | ATP + Cobinamide + H+ ⇌ Adenosyl cobinamide + triphosphate(5-) | cytosol | 2.5.1.17 | - | -
Oxygen Independent coproporphyrinogen-III oxidase | 2 S-Adenosyl-L-methionine + Coproporphyrinogen III → 2 CO2 + 2 5-Deoxyadenosine + 2 L-methionine + Protoporphyrinogen IX | cytosol | 1.3.99.22 | BSN5_RS17160 | -
alpha-ribazole 5-phosphate phosphatase | N1-(5-Phospho-alpha-D-ribosyl)-5,6-dimethylbenzimidazole + H2O → phosphate + N1-(alpha-D-ribosyl)-5,6-dimethylbenzimidazole | cytosol | 3.1.3.- | - | -
S adenosyl L methionine uroporphyrinogen III C methyltransferase | S-Adenosyl-L-methionine + Uroporphyrinogen III ⇌ S-Adenosyl-L-homocysteine + H+ + Precorrin 1 | cytosol | - | BSN5_RS20250 or BSN5_RS13480 | -
S adenosyl L methionine precorrin 1 C methyltransferase | S-Adenosyl-L-methionine + Precorrin 1 ⇌ S-Adenosyl-L-homocysteine + dihydrosirohydrochlorin | cytosol | - | BSN5_RS13480 or BSN5_RS20250 | -
sirohydrochlorin dehydrogenase (NAD) | dihydrosirohydrochlorin + NAD+ → H+ + NADH + sirohydrochlorin | cytosol | 1.3.1.76, 2.1.1.107 | - | -
sirohydrochlorin ferrochelatase | Fe2+ + sirohydrochlorin → 3 H+ + Siroheme | cytosol | 2.1.1.107, 1.3.1.76, 4.99.1.4 | - | -

Genes: BSN5_RS07565, BSN5_RS17160, BSN5_RS13480, BSN5_RS20250